A KEGG organism pathway
Organism: Shigella flexneri 2003036 (Prokaryotes > Bacteria > Enterobacteria > Shigella)
Derived from the reference map by orthology, which does not show that the pathway is active here.

[Interactions and regulation (reference wiring, genes placed by orthology)]
* Sulfate/Thiosulfate is linked to the complex of SFy_3519 [cysA] + SFy_3520 [cysW] + SFy_3521 [cysU] + SFy_3522 [cysP] (relation type not given).
* Orthophosphate is linked to the complex of SFy_5320 [pstB] + SFy_5318 [pstA] + SFy_5316 [pstC] + SFy_5314 [pstS] (relation type not given).
* L-Lysine/L-Arginine/L-Ornithine is linked to the complex of SFy_3391 [argT] + SFy_3389 [hisQ] + SFy_3388 [hisM] + SFy_3387 [hisP] (relation type not given).
* L-Glutamine is linked to the complex of SFy_1033 [glnQ] + SFy_1034 [glnP] + SFy_1036 [glnH] (relation type not given).
* Orthophosphoric monoester is linked to the complex of SFy_5907 [phnC] + SFy_5910 [phnD] (relation type not given).
* L-Histidine is linked to the complex of SFy_3387 [hisP] + SFy_3389 [hisQ] + SFy_3388 [hisM] + SFy_3390 [hisJ] (relation type not given).
* Taurine is linked to the complex of SFy_0342 [tauB] + SFy_0341 [tauC] + SFy_0343 [tauA] (relation type not given).
* Alkanesulfonate is linked to the complex of SFy_1273 [ssuB] + SFy_1274 [ssuC] + SFy_1283 [ssuA] (relation type not given).
* L-Arginine is linked to the complex of SFy_1105 [artP] + SFy_1102 [artQ] + SFy_1101 [artM] + SFy_1104 [artI] + SFy_1100 [artJ] (relation type not given).
* L-Glutamate/L-Aspartate is linked to the complex of SFy_0858 [gltL] + SFy_0856 [gltJ] + SFy_0857 [gltK] + SFy_0855 [gltI] (relation type not given).
* Spermidine/Putrescine is linked to the complex of SFy_1619 [potA] + SFy_1618 [potB] + SFy_1617 [potC] + SFy_1616 [potD] (relation type not given).
* Thiamine is linked to the complex of SFy_0079 [thiQ] + SFy_0080 [thiP] + SFy_0081 [thiB] (relation type not given).
* Molybdate is linked to the complex of SFy_0718 [modF] + SFy_0710 [modC] + SFy_0712 [modB] + SFy_0713 [modA] (relation type not given).
* L-Cystine is linked to the complex of SFy_2804 [tcyC] + SFy_2805 [tcyB] + SFy_2807 [tcyA] (relation type not given).
* L-Amino acid is linked to the complex of SFy_4722 [aapP] + SFy_4721 [aapM] + SFy_4719 [aapQ] + SFy_4999 [aapJ]/SFy_4713 [aapJ] (relation type not given).
* Lipoprotein is linked to the complex of SFy_1612 [lolD] + SFy_1611 [lolC_E_F]/SFy_1613 [lolC_E_F] (relation type not given).
* Putrescine is linked to the complex of SFy_1096 [potI] + SFy_1094 [potG] + SFy_1093 [potF] + SFy_1095 [potH] (relation type not given).
* Lipopolysaccharide is linked to the complex of SFy_4626 [lptB] + SFy_6068 [lptG] + SFy_6070 [lptF]/SFy_4319 [lptF] (relation type not given).
* Heme is linked to the complex of SFy_3244 [ccmA] + SFy_3243 [ccmB] + SFy_3242 [ccmC] (relation type not given).
* Maltose/Maltodextrin is linked to the complex of SFy_5989 [malK]/SFy_1904 [msmX] + SFy_5993 [malG] + SFy_5992 [malF] + SFy_5990 [malE] (relation type not given).
* Betaine/Choline/L-Proline is linked to the complex of SFy_3839 [proV] + SFy_3840 [proW] + SFy_3841 [proX] (relation type not given).
* Betaine/Choline/L-Proline is linked to the complex of SFy_3137 [opuA] + SFy_3134 [opuBD]/SFy_3140 [opuBD] + SFy_3141 [opuC] (relation type not given).
* Galactose oligosaccharide/Cyclomaltodextrin/Maltodextrin is linked to SFy_5989 [malK]/SFy_1904 [msmX] (relation type not given).
* L-Valine/L-Leucine/L-Isoleucine is linked to the complex of SFy_4939 [livF] + SFy_4940 [livG] + SFy_4941 [livM] + SFy_4942 [livH] + SFy_4944 [livK]/SFy_4949 [livK] (relation type not given).
* Melibiose/Raffinose/Isomaltotriose is linked to SFy_1904 [msmX] (relation type not given).
* Mannitol/D-Sorbitol is linked to SFy_5989 [malK]/SFy_1904 [msmX] (relation type not given).
* D-Methionine is linked to the complex of SFy_0258 [metN] + SFy_0257 [metI] + SFy_0256 [metQ] (relation type not given).
* Sucrose/Maltose/alpha,alpha-Trehalose is linked to SFy_1904 [msmX] (relation type not given).
* Oligopeptide is linked to the complex of SFy_1797 [oppF] + SFy_1795 [oppD] + SFy_1794 [oppC] + SFy_1793 [oppB] + SFy_2641 [oppA]/SFy_1792 [oppA] (relation type not given).
* Dipeptide/Heme/5-Aminolevulinate is linked to the complex of SFy_5094 [dppF] + SFy_5095 [dppD] + SFy_5096 [dppC] + SFy_5097 [dppB] + SFy_5099 [dppA] (relation type not given).
* alpha,alpha-Trehalose/Maltose is linked to SFy_5989 [malK] (relation type not given).
* Glutathione is linked to the complex of SFy_1058 [gsiA] + SFy_1061 [gsiD] + SFy_1060 [gsiC] + SFy_1059 [gsiB] (relation type not given).
* Nickel(2+) is linked to the complex of SFy_4972 [nikE] + SFy_4971 [nikD] + SFy_4969 [nikC] + SFy_4968 [nikB] + SFy_4967 [nikA] (relation type not given).
* Cellobiose is linked to SFy_1904 [msmX] (relation type not given).
* alpha-1,5-L-Arabinobiose/alpha-1,5-L-Arabinotriose/alpha-1,5-L-Arabinotetraose is linked to SFy_1904 [msmX] (relation type not given).
* Chitobiose is linked to SFy_1904 [msmX] (relation type not given).
* Phospholipid is linked to the complex of SFy_4620 [mlaF] + SFy_4619 [mlaE] + SFy_4617 [mlaC] + SFy_4618 [mlaD] + SFy_4616 [mlaB] (relation type not given).
* Vitamin B12 is linked to the complex of SFy_2178 [btuD] + SFy_2176 [btuC] + SFy_0199 [btuF] (relation type not given).
* Coelichelin/Fe-enterobactin is linked to the complex of SFy_0658 [fepB] + SFy_0655 [fepD] + SFy_0653 [fepC] + SFy_0654 [fepG] (relation type not given).
* Fe(III)hydroxamate is linked to the complex of SFy_0189 [fhuD] + SFy_0192 [fhuB] + SFy_0188 [fhuC] (relation type not given).
* D-Glucose/D-Mannose is linked to SFy_1904 [msmX] (relation type not given).
* Zinc cation is linked to the complex of SFy_2677 [znuC] + SFy_2678 [znuB] + SFy_2676 [znuA] (relation type not given).
* Fe2+/Manganese is linked to the complex of SFy_1959 [sitB] + SFy_1957 [sitD] + SFy_1958 [sitC] + SFy_1960 [sitA] (relation type not given).
* L-Arabinose is linked to the complex of SFy_2782 [araG] + SFy_2781 [araH] + SFy_2783 [araF] (relation type not given).
* Methyl beta-D-galactoside is linked to the complex of SFy_3168 [mglA] + SFy_3167 [mglC] + SFy_3169 [mglB] (relation type not given).
* D-Xylose is linked to the complex of SFy_5145 [xylG] + SFy_5147 [xylH] + SFy_5144 [xylF] (relation type not given).
* AI-2/D-Ribose/D-Xylose is linked to the complex of SFy_5470 [rbsA] + SFy_5472 [rbsC] + SFy_5476 [rbsB] (relation type not given).
* D-Galactofuranose is linked to the complex of SFy_6118 [ytfQ] + SFy_6117 [ytfR] + SFy_6115 [ytfT]/SFy_6116 [ytfT] (relation type not given).
* AI-2 is linked to the complex of SFy_2269 [lsrA] + SFy_2271 [lsrD] + SFy_2270 [lsrC] + SFy_2273 [lsrB] (relation type not given).
* Biotin is linked to the complex of SFy_4152 [ecfA1] + SFy_4153 [ecfA2] (relation type not given).
* sn-Glycerol 3-phosphate is linked to the complex of SFy_4933 [ugpC] + SFy_4935 [ugpE] + SFy_4936 [ugpA] + SFy_4938 [ugpB] (relation type not given).

[Genes]
* SFy_3522: CysP [K02048]
* SFy_5712: Sulfate-binding protein [K23163]
* SFy_3521: CysU [K02046]
* SFy_3520: Sulfate transport system permease protein CysW [K02047]
* SFy_3519: Sulfate/thiosulfate import ATP-binding protein CysA [K02045; EC 7.3.2.3]
* SFy_0343: taurine ABC transporter, periplasmic binding protein [K15551]
* SFy_0341: TauC [K15552]
* SFy_0342: taurine import ATP-binding protein tauB [K10831; EC 7.6.2.7]
* SFy_1283: alkanesulfonate transporter substrate-binding subunit [K15553]
* SFy_1274: transport system permease [K15554]
* SFy_1273: Aliphatic sulfonates import ATP-binding protein SsuB [K15555; EC 7.6.2.14]
* SFy_0713: ModA [K02020]
* SFy_0712: ModB [K02018]
* SFy_0710: Molybdenum import ATP-binding protein ModC [K02017; EC 7.3.2.5]
* SFy_0718: ModF [K05776]
* SFy_0081: thiamine transporter substrate binding subunit [K02064]
* SFy_0080: thiamine/thiamine pyrophosphate ABC transporter, permease protein [K02063]
* SFy_0079: thiamine transporter ATP-binding subunit [K02062; EC 7.6.2.15]
* SFy_1616: Spermidine/putrescine-binding periplasmic protein [K11069]
* SFy_1617: Spermidine/putrescine transport system permease [K11070]
* SFy_1618: potB [K11071]
* SFy_1619: Spermidine/putrescine import ATP-binding protein PotA [K11072; EC 7.6.2.11]
* SFy_1093: PotF [K11073]
* SFy_1096: putrescine transporter subunit: membrane component of ABC superfamily [K11074]
* SFy_1095: PotH [K11075]
* SFy_1094: putrescine transporter ATP-binding subunit [K11076; EC 7.6.2.16]
* SFy_3841: ABC transporter protein, quaternary amine uptake transporter family [K02002]
* SFy_3840: ProW [K02001]
* SFy_3839: ProV [K02000; EC 7.6.2.9]
* SFy_3141: YehZ [K05845]
* SFy_3134: YehW [K05846]
* SFy_3140: transport system permease [K05846]
* SFy_3137: YehX [K05847; EC 7.6.2.9]
* SFy_5990: MalE [K10108]
* SFy_5992: Maltose transport system permease protein malF [K10109]
* SFy_5993: hypothetical protein [K10110]
* SFy_5989: MalK [K10111; EC 7.5.2.-]
* SFy_1904: YcjV [K10112; EC 7.5.2.-]
* SFy_3685: ABC transporter periplasmic-binding protein yphF [K23545]
* SFy_3684: periplasmic binding protein and sugar binding domain of the LacI family protein [K23545]
* SFy_3681: YphD [K23546]
* SFy_3682: YphE [K23547]
* SFy_4617: putative phospholipid-binding protein mlaC [K07323]
* SFy_4618: cytoplasmic membrane protein [K02067]
* SFy_4619: hypothetical protein [K02066]
* SFy_4616: YrbB [K07122]
* SFy_4620: VpsA [K02065]
* SFy_5476: D-ribose-binding periplasmic protein [K10439]
* SFy_5472: RbsC [K10440]
* SFy_5470: RbsA-2 [K10441; EC 7.5.2.7]
* SFy_5463: cytoplasmic D-ribose-binding protein RbsD [K06726; EC 5.4.99.62]
* SFy_2783: L-arabinose-binding periplasmic protein [K10537]
* SFy_2781: hypothetical protein [K10538]
* SFy_2782: Arabinose import ATP-binding protein AraG [K10539; EC 7.5.2.12]
* SFy_6118: YtfQ [K23508]
* SFy_6115: ABC transporter permease [K23509]
* SFy_6116: transport system permease [K23509]
* SFy_6117: YtfR [K10820; EC 7.5.2.9]
* SFy_3169: D-galactose-binding periplasmic protein [K10540]
* SFy_3167: MglC [K10541]
* SFy_3168: Galactose/methyl galactoside import ATP-binding protein MglA [K10542; EC 7.5.2.11]
* SFy_5144: XylF [K10543]
* SFy_5147: Xylose transport system permease protein xylH [K10544]
* SFy_5145: Xylose import ATP-binding protein XylG [K10545; EC 7.5.2.10]
* SFy_4938: sn-glycerol-3-phosphate-binding periplasmic protein ugpB [K05813]
* SFy_4936: sn-glycerol-3-phosphate transport system permease protein ugpA [K05814]
* SFy_4935: sn-glycerol-3-phosphate transport system permease protein ugpE [K05815]
* SFy_4933: UgpC [K05816; EC 7.6.2.10]
* SFy_5314: Phosphate-binding protein pstS [K02040]
* SFy_5316: hypothetical protein [K02037]
* SFy_5318: phosphate transporter permease PtsA [K02038]
* SFy_5320: Phosphate import ATP-binding protein PstB [K02036; EC 7.3.2.1]
* SFy_5910: PhnD [K02044]
* SFy_5907: Phosphonates import ATP-binding protein PhnC [K02041; EC 7.3.2.2]
* SFy_3391: ArgT [K10013]
* SFy_3388: Histidine transport system permease protein hisM [K10015]
* SFy_3389: HisQ [K10016]
* SFy_3387: histidine/lysine/arginine/ornithine transporter subunit [K10017; EC 7.4.2.1]
* SFy_3390: histidine-binding periplasmic protein of high-affinity histidine transport system [K10014]
* SFy_1036: GlnH [K10036]
* SFy_1034: Glutamine transport system permease protein glnP [K10037]
* SFy_1033: GlnQ [K10038; EC 7.4.2.1]
* SFy_1100: arginine 3rd transport system periplasmic binding protein [K09996]
* SFy_1104: ArtI [K09997]
* SFy_1101: Arginine ABC transporter permease protein ArtM [K09998]
* SFy_1102: Arginine ABC transporter permease protein ArtQ [K09999]
* SFy_1105: arginine transport system ATP-binding protein [K10000; EC 7.4.2.1]
* SFy_0855: glutamate/aspartate periplasmic binding protein [K10001]
* SFy_0857: GltK [K10002]
* SFy_0856: GltJ [K10003]
* SFy_0858: GltL [K10004; EC 7.4.2.1]
* SFy_4999: YhdW [K09969]
* SFy_4713: YhdW [K09969]
* SFy_4719: general L-amino acid transport system permease aapQ domain protein [K09970]
* SFy_4721: YhdY [K09971]
* SFy_4722: YhdZ [K09972; EC 7.4.2.1]
* SFy_2807: cystine transporter subunit [K02424]
* SFy_2805: hypothetical protein [K10009]
* SFy_2804: YecC [K10010; EC 7.4.2.1]
* SFy_4944: leucine-specific binding protein [K01999]
* SFy_4949: high-affinity amino acid transport system periplasmic binding protein [K01999]
* SFy_4942: LivH [K01997]
* SFy_4941: LivM [K01998]
* SFy_4940: High-affinity branched-chain amino acid transport ATP-binding protein LivG [K01995]
* SFy_4939: ABC transporter, ATP-binding protein [K01996]
* SFy_0256: MetQ [K02073]
* SFy_0257: YaeE [K02072]
* SFy_0258: DL-methionine transporter ATP-binding subunit [K02071]
* SFy_2641: transport periplasmic protein [K15580]
* SFy_1792: periplasmic oligopeptide binding protein [K15580]
* SFy_1793: Oligopeptide transport system permease protein oppB [K15581]
* SFy_1794: OppC [K15582]
* SFy_1795: OppD [K15583]
* SFy_1797: OppF [K10823]
* SFy_5099: peptide ABC transporter [K12368]
* SFy_5097: DppB [K12369]
* SFy_5096: DppC [K12370]
* SFy_5095: Dipeptide transport ATP-binding protein DppD [K12371]
* SFy_5094: DppF [K12372]
* SFy_1866: peptide transport periplasmic protein sapA [K19226]
* SFy_1865: SapB [K19227]
* SFy_1864: Peptide transport system permease protein sapC [K19228]
* SFy_1863: Peptide transport system ATP-binding protein SapD [K19229]
* SFy_1862: Peptide transport system ATP-binding protein SapF [K19230]
* SFy_4967: NikA [K15584]
* SFy_4968: NikB [K15585]
* SFy_4969: NikC [K15586]
* SFy_4971: Nickel import ATP-binding protein NikD [K15587; EC 7.2.2.11]
* SFy_4972: Nickel import ATP-binding protein NikE [K10824; EC 7.2.2.11]
* SFy_1059: Glutathione-binding protein gsiB [K13889]
* SFy_1060: Glutathione transport system permease protein gsiC [K13890]
* SFy_1061: Glutathione transport system permease protein gsiD [K13891]
* SFy_1058: Glutathione import ATP-binding protein GsiA [K13892]
* SFy_3215: hypothetical protein [K13893]
* SFy_3216: YejB [K13894]
* SFy_3217: YejE [K13895]
* SFy_3218: ATP-binding component of a transport system [K13896]
* SFy_0658: ferrienterobactin-binding periplasmic protein [K23185]
* SFy_0655: FepD [K23186]
* SFy_0654: FepG [K23187]
* SFy_0653: FepC [K23188; EC 7.2.2.17, 7.2.2.-]
* SFy_0189: iron-hydroxamate transporter substrate-binding subunit [K23227]
* SFy_0192: FhuB [K23228]
* SFy_0188: iron-hydroxamate transporter ATP-binding subunit [K10829; EC 7.2.2.16]
* SFy_0199: Vitamin B12-binding protein [K06858]
* SFy_2176: Vitamin B12 import system permease protein BtuC [K06073]
* SFy_2178: Vitamin B12 import ATP-binding protein BtuD [K06074; EC 7.6.2.8]
* SFy_2676: zinc ABC transporter, periplasmic zinc-binding protein [K09815]
* SFy_2678: high-affinity zinc transporter membrane component [K09816]
* SFy_2677: Zinc import ATP-binding protein ZnuC [K09817; EC 7.2.2.20]
* SFy_1960: afeA [K11604]
* SFy_1958: SitC [K11605]
* SFy_1957: SitD [K11606]
* SFy_1959: SitB [K11607]
* SFy_4152: ABC transporter family protein [K16786; EC 7.-.-.-]
* SFy_4153: putative ABC-type sulfate/molybdate transport systems, ATPase component [K16787; EC 7.-.-.-]
* SFy_2273: Autoinducer 2-binding protein lsrB [K10555]
* SFy_2270: Autoinducer 2 import system permease protein lsrC [K10556]
* SFy_2271: Autoinducer 2 import system permease protein lsrD [K10557]
* SFy_2269: Autoinducer 2 import ATP-binding protein LsrA [K10558]
* SFy_1611: LoLC [K09808]
* SFy_1613: YcfW [K09808]
* SFy_1612: Lipoprotein-releasing system ATP-binding protein LolD [K09810; EC 7.6.2.-]
* SFy_3239: Heme exporter protein D [K02196]
* SFy_3242: CCmC [K02195]
* SFy_3243: Heme exporter protein B [K02194]
* SFy_3244: Cytochrome c biogenesis ATP-binding export protein CcmA [K02193; EC 7.6.2.5]
* SFy_6070: hypothetical protein [K07091]
* SFy_4319: hypothetical protein [K07091]
* SFy_6068: hypothetical protein [K11720]
* SFy_4626: hypothetical protein [K06861; EC 7.5.2.5]
* SFy_4952: cell division protein FtsX [K09811]
* SFy_4953: hypothetical protein [K09812]
* SFy_1245: Lipid A export ATP-binding/permease protein MsbA [K11085; EC 7.5.2.6]
* SFy_0496: MdlA [K18889]
* SFy_0497: multidrug transporter membrane\ATP-binding components [K18890]
* SFy_1142: cysteine/glutathione ABC transporter membrane/ATP-binding component [K16012]
* SFy_1143: CydD [K16013]
* SFy_1134: Macrolide export ATP-binding/permease protein MacB [K05685; EC 7.6.2.-]
* SFy_3260: YojI [K06159]
* SFy_2474: inner membrane ABC transporter ATP-binding protein yddA [K02471]

[Compounds on the reference map, across all species]
Orthophosphate; L-Glutamate; D-Glucose; Heme; Manganese; Glycine; Zinc cation; L-Alanine; L-Lysine; L-Aspartate; Glutathione; Sulfate; L-Arginine; L-Glutamine; L-Serine; Copper; L-Ornithine; L-Phenylalanine; Urea; Nitrite; Sucrose; sn-Glycerol 3-phosphate; D-Fructose; Oligopeptide; Dipeptide; Choline; Glycerol; Biotin; D-Ribose; L-Leucine; Putrescine; L-Histidine; myo-Inositol; N-Acetyl-D-glucosamine; L-Proline; L-Amino acid; D-Mannose; Cobalt ion; D-Xylose; L-Valine; Cellobiose; L-Threonine; Maltose; Adenosine; Lactose; Nitrate; Taurine; Riboflavin; L-Arabinose; HCO3-; Nickel; Inosine; Uridine; Spermidine; Thiosulfate; Deoxyguanosine; D-Galacturonate; Lipopolysaccharide; Thiamine; Xylitol; Guanosine; Mannitol; L-Isoleucine; 5-Aminolevulinate; Pectate; Cytidine; Carnitine; L-Cystine; Raffinose; Erythritol; Deoxyuridine; Deoxyadenosine; Betaine; D-Sorbitol; D-Methionine; Phospholipid; Deoxycytidine; Choline sulfate; Cyclomaltodextrin; alpha,alpha-Trehalose; Orthophosphoric monoester; Hydroxyproline; Inositol 1-phosphate; 4-Trimethylammoniobutanoate; 4-Amino-5-hydroxymethyl-2-methylpyrimidine; Sodium cation; Cyanate; D-Allose; Phthalate; Xylobiose; Bacitracin; Chitobiose; Nopaline; D-Rhamnose; Xanthosine; Lipoprotein; Maltotriose; Maltodextrin; Oleandomycin; Isomaltotriose; Digalacturonate; 2-Aminoethylphosphonate; Galactose oligosaccharide; Methyl beta-D-galactoside; (E)-4-(Trimethylammonio)but-2-enoate; Octopine; Ciprofloxacin; Melibiose; Deoxyinosine; Vitamin B12; Fe(III)hydroxamate; Fe(III)dicitrate; Fe-enterobactin; Molybdate; Norfloxacin; Capsular polysaccharide; Lipo-oligosaccharide; Teichoic acid; Hemine; Sparfloxacin; Moxifloxacin; Polymyxin B; Colistin sulfate; Fe2+; Fe3+; Alkanesulfonate; Coelichelin; AI-2; Mannopine; Nickel(2+); N-Formyl-4-amino-5-aminomethyl-2-methylpyrimidine; alpha-1,5-L-Arabinobiose; alpha-1,5-L-Arabinotriose; alpha-1,5-L-Arabinotetraose; Aldotetraouronic acid; Tungstate; D-Galactofuranose; S-Methyl-L-cysteine; Maltotetraose

This pathway is ABC transporters - Shigella flexneri 2003036.
KEGG pathway sfn02010
Class: Environmental Information Processing > Membrane transport

The ATP-binding cassette (ABC) transporters form one of the largest known protein families, and are widespread in bacteria, archaea, and eukaryotes. They couple ATP hydrolysis to active transport of a wide variety of substrates such as ions, sugars, lipids, sterols, peptides, proteins, and drugs. The structure of a prokaryotic ABC transporter usually consists of three components; typically two integral membrane proteins each having six transmembrane segments, two peripheral proteins that bind and hydrolyze ATP, and a periplasmic (or lipoprotein) substrate-binding protein. Many of the genes for the three components form operons as in fact observed in many bacterial and archaeal genomes. On the other hand, in a typical eukaryotic ABC transporter, the membrane spanning protein and the ATP-binding protein are fused, forming a multi-domain protein with the membrane-spanning domain (MSD) and the nucleotide-binding domain (NBD).
